EC_HMR (SysBioChalmers/EnzymeConstrained_humanModels): Transport (part 23 of 100)
Organism: Homo sapiens
22879 reactions.
The model file names no subsystems; reactions are grouped by the subsystem or pathway that their identifiers have in BiGG, VMH, KEGG or MetaCyc, so a group may be only a fragment of its pathway.

- 4.59137e-06 prot_O60488 [peroxisome] + pmet_HMR_2972 [endoplasmic reticulum] → ATP [endoplasmic reticulum] + CoA [endoplasmic reticulum] + henicosanoic acid [endoplasmic reticulum]. (No1), no gene assigned.
- 4.59137e-06 prot_Q96GR2 [peroxisome] + pmet_HMR_2972 [endoplasmic reticulum] → ATP [endoplasmic reticulum] + CoA [endoplasmic reticulum] + henicosanoic acid [endoplasmic reticulum]. (No2), no gene assigned.
- 4.59137e-06 prot_O95573 [peroxisome] + pmet_HMR_2972 [endoplasmic reticulum] → ATP [endoplasmic reticulum] + CoA [endoplasmic reticulum] + henicosanoic acid [endoplasmic reticulum]. (No3), no gene assigned.
- 4.59137e-06 prot_Q5FVE4 [peroxisome] + pmet_HMR_2972 [endoplasmic reticulum] → ATP [endoplasmic reticulum] + CoA [endoplasmic reticulum] + henicosanoic acid [endoplasmic reticulum]. (No4), no gene assigned.
- 4.59137e-06 prot_O14975 [peroxisome] + pmet_HMR_2972 [endoplasmic reticulum] → ATP [endoplasmic reticulum] + CoA [endoplasmic reticulum] + henicosanoic acid [endoplasmic reticulum]. (No5), no gene assigned.
- 4.59137e-06 prot_P33121 [peroxisome] + pmet_HMR_2972 [endoplasmic reticulum] → ATP [endoplasmic reticulum] + CoA [endoplasmic reticulum] + henicosanoic acid [endoplasmic reticulum]. (No6), no gene assigned.
- 4.59137e-06 prot_Q9UKU0 [peroxisome] + pmet_HMR_2972 [endoplasmic reticulum] → ATP [endoplasmic reticulum] + CoA [endoplasmic reticulum] + henicosanoic acid [endoplasmic reticulum]. (No7), no gene assigned.
- 4.59137e-06 prot_Q9ULC5 [peroxisome] + pmet_HMR_2972 [endoplasmic reticulum] → ATP [endoplasmic reticulum] + CoA [endoplasmic reticulum] + henicosanoic acid [endoplasmic reticulum]. (No8), no gene assigned.
- 4.59137e-06 prot_O60488 [peroxisome] + pmet_HMR_2973 [endoplasmic reticulum] → ATP [endoplasmic reticulum] + behenic acid [endoplasmic reticulum] + CoA [endoplasmic reticulum]. (No1), no gene assigned.
- 4.59137e-06 prot_Q96GR2 [peroxisome] + pmet_HMR_2973 [endoplasmic reticulum] → ATP [endoplasmic reticulum] + behenic acid [endoplasmic reticulum] + CoA [endoplasmic reticulum]. (No2), no gene assigned.
- 4.59137e-06 prot_O95573 [peroxisome] + pmet_HMR_2973 [endoplasmic reticulum] → ATP [endoplasmic reticulum] + behenic acid [endoplasmic reticulum] + CoA [endoplasmic reticulum]. (No3), no gene assigned.
- 4.59137e-06 prot_Q5FVE4 [peroxisome] + pmet_HMR_2973 [endoplasmic reticulum] → ATP [endoplasmic reticulum] + behenic acid [endoplasmic reticulum] + CoA [endoplasmic reticulum]. (No4), no gene assigned.
- 4.59137e-06 prot_O14975 [peroxisome] + pmet_HMR_2973 [endoplasmic reticulum] → ATP [endoplasmic reticulum] + behenic acid [endoplasmic reticulum] + CoA [endoplasmic reticulum]. (No5), no gene assigned.
- 4.59137e-06 prot_P33121 [peroxisome] + pmet_HMR_2973 [endoplasmic reticulum] → ATP [endoplasmic reticulum] + behenic acid [endoplasmic reticulum] + CoA [endoplasmic reticulum]. (No6), no gene assigned.
- 4.59137e-06 prot_Q9UKU0 [peroxisome] + pmet_HMR_2973 [endoplasmic reticulum] → ATP [endoplasmic reticulum] + behenic acid [endoplasmic reticulum] + CoA [endoplasmic reticulum]. (No7), no gene assigned.
- 4.59137e-06 prot_Q9ULC5 [peroxisome] + pmet_HMR_2973 [endoplasmic reticulum] → ATP [endoplasmic reticulum] + behenic acid [endoplasmic reticulum] + CoA [endoplasmic reticulum]. (No8), no gene assigned.
- 4.59137e-06 prot_O60488 [peroxisome] + pmet_HMR_2974 [endoplasmic reticulum] → ATP [endoplasmic reticulum] + cis-erucic acid [endoplasmic reticulum] + CoA [endoplasmic reticulum]. (No1), no gene assigned.
- 4.59137e-06 prot_Q96GR2 [peroxisome] + pmet_HMR_2974 [endoplasmic reticulum] → ATP [endoplasmic reticulum] + cis-erucic acid [endoplasmic reticulum] + CoA [endoplasmic reticulum]. (No2), no gene assigned.
- 4.59137e-06 prot_O95573 [peroxisome] + pmet_HMR_2974 [endoplasmic reticulum] → ATP [endoplasmic reticulum] + cis-erucic acid [endoplasmic reticulum] + CoA [endoplasmic reticulum]. (No3), no gene assigned.
- 4.59137e-06 prot_Q5FVE4 [peroxisome] + pmet_HMR_2974 [endoplasmic reticulum] → ATP [endoplasmic reticulum] + cis-erucic acid [endoplasmic reticulum] + CoA [endoplasmic reticulum]. (No4), no gene assigned.
- 4.59137e-06 prot_O14975 [peroxisome] + pmet_HMR_2974 [endoplasmic reticulum] → ATP [endoplasmic reticulum] + cis-erucic acid [endoplasmic reticulum] + CoA [endoplasmic reticulum]. (No5), no gene assigned.
- 4.59137e-06 prot_P33121 [peroxisome] + pmet_HMR_2974 [endoplasmic reticulum] → ATP [endoplasmic reticulum] + cis-erucic acid [endoplasmic reticulum] + CoA [endoplasmic reticulum]. (No6), no gene assigned.
- 4.59137e-06 prot_Q9UKU0 [peroxisome] + pmet_HMR_2974 [endoplasmic reticulum] → ATP [endoplasmic reticulum] + cis-erucic acid [endoplasmic reticulum] + CoA [endoplasmic reticulum]. (No7), no gene assigned.
- 4.59137e-06 prot_Q9ULC5 [peroxisome] + pmet_HMR_2974 [endoplasmic reticulum] → ATP [endoplasmic reticulum] + cis-erucic acid [endoplasmic reticulum] + CoA [endoplasmic reticulum]. (No8), no gene assigned.
- 4.59137e-06 prot_O60488 [peroxisome] + pmet_HMR_2975 [endoplasmic reticulum] → ATP [endoplasmic reticulum] + cis-cetoleic acid [endoplasmic reticulum] + CoA [endoplasmic reticulum]. (No1), no gene assigned.
- 4.59137e-06 prot_Q96GR2 [peroxisome] + pmet_HMR_2975 [endoplasmic reticulum] → ATP [endoplasmic reticulum] + cis-cetoleic acid [endoplasmic reticulum] + CoA [endoplasmic reticulum]. (No2), no gene assigned.
- 4.59137e-06 prot_O95573 [peroxisome] + pmet_HMR_2975 [endoplasmic reticulum] → ATP [endoplasmic reticulum] + cis-cetoleic acid [endoplasmic reticulum] + CoA [endoplasmic reticulum]. (No3), no gene assigned.
- 4.59137e-06 prot_Q5FVE4 [peroxisome] + pmet_HMR_2975 [endoplasmic reticulum] → ATP [endoplasmic reticulum] + cis-cetoleic acid [endoplasmic reticulum] + CoA [endoplasmic reticulum]. (No4), no gene assigned.
- 4.59137e-06 prot_O14975 [peroxisome] + pmet_HMR_2975 [endoplasmic reticulum] → ATP [endoplasmic reticulum] + cis-cetoleic acid [endoplasmic reticulum] + CoA [endoplasmic reticulum]. (No5), no gene assigned.
- 4.59137e-06 prot_P33121 [peroxisome] + pmet_HMR_2975 [endoplasmic reticulum] → ATP [endoplasmic reticulum] + cis-cetoleic acid [endoplasmic reticulum] + CoA [endoplasmic reticulum]. (No6), no gene assigned.
- 4.59137e-06 prot_Q9UKU0 [peroxisome] + pmet_HMR_2975 [endoplasmic reticulum] → ATP [endoplasmic reticulum] + cis-cetoleic acid [endoplasmic reticulum] + CoA [endoplasmic reticulum]. (No7), no gene assigned.
- 4.59137e-06 prot_Q9ULC5 [peroxisome] + pmet_HMR_2975 [endoplasmic reticulum] → ATP [endoplasmic reticulum] + cis-cetoleic acid [endoplasmic reticulum] + CoA [endoplasmic reticulum]. (No8), no gene assigned.
- 4.59137e-06 prot_O60488 [peroxisome] + pmet_HMR_2976 [endoplasmic reticulum] → ATP [endoplasmic reticulum] + CoA [endoplasmic reticulum] + tricosanoic acid [endoplasmic reticulum]. (No1), no gene assigned.
- 4.59137e-06 prot_Q96GR2 [peroxisome] + pmet_HMR_2976 [endoplasmic reticulum] → ATP [endoplasmic reticulum] + CoA [endoplasmic reticulum] + tricosanoic acid [endoplasmic reticulum]. (No2), no gene assigned.
- 4.59137e-06 prot_O95573 [peroxisome] + pmet_HMR_2976 [endoplasmic reticulum] → ATP [endoplasmic reticulum] + CoA [endoplasmic reticulum] + tricosanoic acid [endoplasmic reticulum]. (No3), no gene assigned.
- 4.59137e-06 prot_Q5FVE4 [peroxisome] + pmet_HMR_2976 [endoplasmic reticulum] → ATP [endoplasmic reticulum] + CoA [endoplasmic reticulum] + tricosanoic acid [endoplasmic reticulum]. (No4), no gene assigned.
- 4.59137e-06 prot_O14975 [peroxisome] + pmet_HMR_2976 [endoplasmic reticulum] → ATP [endoplasmic reticulum] + CoA [endoplasmic reticulum] + tricosanoic acid [endoplasmic reticulum]. (No5), no gene assigned.
- 4.59137e-06 prot_P33121 [peroxisome] + pmet_HMR_2976 [endoplasmic reticulum] → ATP [endoplasmic reticulum] + CoA [endoplasmic reticulum] + tricosanoic acid [endoplasmic reticulum]. (No6), no gene assigned.
- 4.59137e-06 prot_Q9UKU0 [peroxisome] + pmet_HMR_2976 [endoplasmic reticulum] → ATP [endoplasmic reticulum] + CoA [endoplasmic reticulum] + tricosanoic acid [endoplasmic reticulum]. (No7), no gene assigned.
- 4.59137e-06 prot_Q9ULC5 [peroxisome] + pmet_HMR_2976 [endoplasmic reticulum] → ATP [endoplasmic reticulum] + CoA [endoplasmic reticulum] + tricosanoic acid [endoplasmic reticulum]. (No8), no gene assigned.
- 4.59137e-06 prot_O60488 [peroxisome] + pmet_HMR_2977 [endoplasmic reticulum] → ATP [endoplasmic reticulum] + CoA [endoplasmic reticulum] + lignocerate [endoplasmic reticulum]. (No1), no gene assigned.
- 4.59137e-06 prot_Q96GR2 [peroxisome] + pmet_HMR_2977 [endoplasmic reticulum] → ATP [endoplasmic reticulum] + CoA [endoplasmic reticulum] + lignocerate [endoplasmic reticulum]. (No2), no gene assigned.
- 4.59137e-06 prot_O95573 [peroxisome] + pmet_HMR_2977 [endoplasmic reticulum] → ATP [endoplasmic reticulum] + CoA [endoplasmic reticulum] + lignocerate [endoplasmic reticulum]. (No3), no gene assigned.
- 4.59137e-06 prot_Q5FVE4 [peroxisome] + pmet_HMR_2977 [endoplasmic reticulum] → ATP [endoplasmic reticulum] + CoA [endoplasmic reticulum] + lignocerate [endoplasmic reticulum]. (No4), no gene assigned.
- 4.59137e-06 prot_O14975 [peroxisome] + pmet_HMR_2977 [endoplasmic reticulum] → ATP [endoplasmic reticulum] + CoA [endoplasmic reticulum] + lignocerate [endoplasmic reticulum]. (No5), no gene assigned.
- 4.59137e-06 prot_P33121 [peroxisome] + pmet_HMR_2977 [endoplasmic reticulum] → ATP [endoplasmic reticulum] + CoA [endoplasmic reticulum] + lignocerate [endoplasmic reticulum]. (No6), no gene assigned.
- 4.59137e-06 prot_Q9UKU0 [peroxisome] + pmet_HMR_2977 [endoplasmic reticulum] → ATP [endoplasmic reticulum] + CoA [endoplasmic reticulum] + lignocerate [endoplasmic reticulum]. (No7), no gene assigned.
- 4.59137e-06 prot_Q9ULC5 [peroxisome] + pmet_HMR_2977 [endoplasmic reticulum] → ATP [endoplasmic reticulum] + CoA [endoplasmic reticulum] + lignocerate [endoplasmic reticulum]. (No8), no gene assigned.
- 4.59137e-06 prot_O60488 [peroxisome] + pmet_HMR_2978 [endoplasmic reticulum] → ATP [endoplasmic reticulum] + CoA [endoplasmic reticulum] + nervonic acid [endoplasmic reticulum]. (No1), no gene assigned.
- 4.59137e-06 prot_Q96GR2 [peroxisome] + pmet_HMR_2978 [endoplasmic reticulum] → ATP [endoplasmic reticulum] + CoA [endoplasmic reticulum] + nervonic acid [endoplasmic reticulum]. (No2), no gene assigned.
- 4.59137e-06 prot_O95573 [peroxisome] + pmet_HMR_2978 [endoplasmic reticulum] → ATP [endoplasmic reticulum] + CoA [endoplasmic reticulum] + nervonic acid [endoplasmic reticulum]. (No3), no gene assigned.
- 4.59137e-06 prot_Q5FVE4 [peroxisome] + pmet_HMR_2978 [endoplasmic reticulum] → ATP [endoplasmic reticulum] + CoA [endoplasmic reticulum] + nervonic acid [endoplasmic reticulum]. (No4), no gene assigned.
- 4.59137e-06 prot_O14975 [peroxisome] + pmet_HMR_2978 [endoplasmic reticulum] → ATP [endoplasmic reticulum] + CoA [endoplasmic reticulum] + nervonic acid [endoplasmic reticulum]. (No5), no gene assigned.
- 4.59137e-06 prot_P33121 [peroxisome] + pmet_HMR_2978 [endoplasmic reticulum] → ATP [endoplasmic reticulum] + CoA [endoplasmic reticulum] + nervonic acid [endoplasmic reticulum]. (No6), no gene assigned.
- 4.59137e-06 prot_Q9UKU0 [peroxisome] + pmet_HMR_2978 [endoplasmic reticulum] → ATP [endoplasmic reticulum] + CoA [endoplasmic reticulum] + nervonic acid [endoplasmic reticulum]. (No7), no gene assigned.
- 4.59137e-06 prot_Q9ULC5 [peroxisome] + pmet_HMR_2978 [endoplasmic reticulum] → ATP [endoplasmic reticulum] + CoA [endoplasmic reticulum] + nervonic acid [endoplasmic reticulum]. (No8), no gene assigned.
- 4.59137e-06 prot_O60488 [peroxisome] + pmet_HMR_2979 [endoplasmic reticulum] → ATP [endoplasmic reticulum] + cerotic acid [endoplasmic reticulum] + CoA [endoplasmic reticulum]. (No1), no gene assigned.
- 4.59137e-06 prot_Q96GR2 [peroxisome] + pmet_HMR_2979 [endoplasmic reticulum] → ATP [endoplasmic reticulum] + cerotic acid [endoplasmic reticulum] + CoA [endoplasmic reticulum]. (No2), no gene assigned.
- 4.59137e-06 prot_O95573 [peroxisome] + pmet_HMR_2979 [endoplasmic reticulum] → ATP [endoplasmic reticulum] + cerotic acid [endoplasmic reticulum] + CoA [endoplasmic reticulum]. (No3), no gene assigned.
- 4.59137e-06 prot_Q5FVE4 [peroxisome] + pmet_HMR_2979 [endoplasmic reticulum] → ATP [endoplasmic reticulum] + cerotic acid [endoplasmic reticulum] + CoA [endoplasmic reticulum]. (No4), no gene assigned.
- 4.59137e-06 prot_O14975 [peroxisome] + pmet_HMR_2979 [endoplasmic reticulum] → ATP [endoplasmic reticulum] + cerotic acid [endoplasmic reticulum] + CoA [endoplasmic reticulum]. (No5), no gene assigned.
- 4.59137e-06 prot_P33121 [peroxisome] + pmet_HMR_2979 [endoplasmic reticulum] → ATP [endoplasmic reticulum] + cerotic acid [endoplasmic reticulum] + CoA [endoplasmic reticulum]. (No6), no gene assigned.
- 4.59137e-06 prot_Q9UKU0 [peroxisome] + pmet_HMR_2979 [endoplasmic reticulum] → ATP [endoplasmic reticulum] + cerotic acid [endoplasmic reticulum] + CoA [endoplasmic reticulum]. (No7), no gene assigned.
- 4.59137e-06 prot_Q9ULC5 [peroxisome] + pmet_HMR_2979 [endoplasmic reticulum] → ATP [endoplasmic reticulum] + cerotic acid [endoplasmic reticulum] + CoA [endoplasmic reticulum]. (No8), no gene assigned.
- 4.59137e-06 prot_O60488 [peroxisome] + pmet_HMR_2980 [endoplasmic reticulum] → ATP [endoplasmic reticulum] + CoA [endoplasmic reticulum] + ximenic acid [endoplasmic reticulum]. (No1), no gene assigned.
- 4.59137e-06 prot_Q96GR2 [peroxisome] + pmet_HMR_2980 [endoplasmic reticulum] → ATP [endoplasmic reticulum] + CoA [endoplasmic reticulum] + ximenic acid [endoplasmic reticulum]. (No2), no gene assigned.
- 4.59137e-06 prot_O95573 [peroxisome] + pmet_HMR_2980 [endoplasmic reticulum] → ATP [endoplasmic reticulum] + CoA [endoplasmic reticulum] + ximenic acid [endoplasmic reticulum]. (No3), no gene assigned.
- 4.59137e-06 prot_Q5FVE4 [peroxisome] + pmet_HMR_2980 [endoplasmic reticulum] → ATP [endoplasmic reticulum] + CoA [endoplasmic reticulum] + ximenic acid [endoplasmic reticulum]. (No4), no gene assigned.
- 4.59137e-06 prot_O14975 [peroxisome] + pmet_HMR_2980 [endoplasmic reticulum] → ATP [endoplasmic reticulum] + CoA [endoplasmic reticulum] + ximenic acid [endoplasmic reticulum]. (No5), no gene assigned.
- 4.59137e-06 prot_P33121 [peroxisome] + pmet_HMR_2980 [endoplasmic reticulum] → ATP [endoplasmic reticulum] + CoA [endoplasmic reticulum] + ximenic acid [endoplasmic reticulum]. (No6), no gene assigned.
- 4.59137e-06 prot_Q9UKU0 [peroxisome] + pmet_HMR_2980 [endoplasmic reticulum] → ATP [endoplasmic reticulum] + CoA [endoplasmic reticulum] + ximenic acid [endoplasmic reticulum]. (No7), no gene assigned.
- 4.59137e-06 prot_Q9ULC5 [peroxisome] + pmet_HMR_2980 [endoplasmic reticulum] → ATP [endoplasmic reticulum] + CoA [endoplasmic reticulum] + ximenic acid [endoplasmic reticulum]. (No8), no gene assigned.
- 4.59137e-06 prot_O60488 [peroxisome] + pmet_HMR_2981 [endoplasmic reticulum] → ATP [endoplasmic reticulum] + CoA [endoplasmic reticulum] + linolenate [endoplasmic reticulum]. (No1), no gene assigned.
- 4.59137e-06 prot_Q96GR2 [peroxisome] + pmet_HMR_2981 [endoplasmic reticulum] → ATP [endoplasmic reticulum] + CoA [endoplasmic reticulum] + linolenate [endoplasmic reticulum]. (No2), no gene assigned.
- 4.59137e-06 prot_O95573 [peroxisome] + pmet_HMR_2981 [endoplasmic reticulum] → ATP [endoplasmic reticulum] + CoA [endoplasmic reticulum] + linolenate [endoplasmic reticulum]. (No3), no gene assigned.
- 4.59137e-06 prot_Q5FVE4 [peroxisome] + pmet_HMR_2981 [endoplasmic reticulum] → ATP [endoplasmic reticulum] + CoA [endoplasmic reticulum] + linolenate [endoplasmic reticulum]. (No4), no gene assigned.
- 4.59137e-06 prot_O14975 [peroxisome] + pmet_HMR_2981 [endoplasmic reticulum] → ATP [endoplasmic reticulum] + CoA [endoplasmic reticulum] + linolenate [endoplasmic reticulum]. (No5), no gene assigned.
- 4.59137e-06 prot_P33121 [peroxisome] + pmet_HMR_2981 [endoplasmic reticulum] → ATP [endoplasmic reticulum] + CoA [endoplasmic reticulum] + linolenate [endoplasmic reticulum]. (No6), no gene assigned.
- 4.59137e-06 prot_Q9UKU0 [peroxisome] + pmet_HMR_2981 [endoplasmic reticulum] → ATP [endoplasmic reticulum] + CoA [endoplasmic reticulum] + linolenate [endoplasmic reticulum]. (No7), no gene assigned.
- 4.59137e-06 prot_Q9ULC5 [peroxisome] + pmet_HMR_2981 [endoplasmic reticulum] → ATP [endoplasmic reticulum] + CoA [endoplasmic reticulum] + linolenate [endoplasmic reticulum]. (No8), no gene assigned.
- 4.59137e-06 prot_O60488 [peroxisome] + pmet_HMR_2982 [endoplasmic reticulum] → ATP [endoplasmic reticulum] + CoA [endoplasmic reticulum] + stearidonic acid [endoplasmic reticulum]. (No1), no gene assigned.
- 4.59137e-06 prot_Q96GR2 [peroxisome] + pmet_HMR_2982 [endoplasmic reticulum] → ATP [endoplasmic reticulum] + CoA [endoplasmic reticulum] + stearidonic acid [endoplasmic reticulum]. (No2), no gene assigned.
- 4.59137e-06 prot_O95573 [peroxisome] + pmet_HMR_2982 [endoplasmic reticulum] → ATP [endoplasmic reticulum] + CoA [endoplasmic reticulum] + stearidonic acid [endoplasmic reticulum]. (No3), no gene assigned.
- 4.59137e-06 prot_Q5FVE4 [peroxisome] + pmet_HMR_2982 [endoplasmic reticulum] → ATP [endoplasmic reticulum] + CoA [endoplasmic reticulum] + stearidonic acid [endoplasmic reticulum]. (No4), no gene assigned.
- 4.59137e-06 prot_O14975 [peroxisome] + pmet_HMR_2982 [endoplasmic reticulum] → ATP [endoplasmic reticulum] + CoA [endoplasmic reticulum] + stearidonic acid [endoplasmic reticulum]. (No5), no gene assigned.
- 4.59137e-06 prot_P33121 [peroxisome] + pmet_HMR_2982 [endoplasmic reticulum] → ATP [endoplasmic reticulum] + CoA [endoplasmic reticulum] + stearidonic acid [endoplasmic reticulum]. (No6), no gene assigned.
- 4.59137e-06 prot_Q9UKU0 [peroxisome] + pmet_HMR_2982 [endoplasmic reticulum] → ATP [endoplasmic reticulum] + CoA [endoplasmic reticulum] + stearidonic acid [endoplasmic reticulum]. (No7), no gene assigned.
- 4.59137e-06 prot_Q9ULC5 [peroxisome] + pmet_HMR_2982 [endoplasmic reticulum] → ATP [endoplasmic reticulum] + CoA [endoplasmic reticulum] + stearidonic acid [endoplasmic reticulum]. (No8), no gene assigned.
- 4.59137e-06 prot_O60488 [peroxisome] + pmet_HMR_2983 [endoplasmic reticulum] → ATP [endoplasmic reticulum] + CoA [endoplasmic reticulum] + omega-3-arachidonic acid [endoplasmic reticulum]. (No1), no gene assigned.
- 4.59137e-06 prot_Q96GR2 [peroxisome] + pmet_HMR_2983 [endoplasmic reticulum] → ATP [endoplasmic reticulum] + CoA [endoplasmic reticulum] + omega-3-arachidonic acid [endoplasmic reticulum]. (No2), no gene assigned.
- 4.59137e-06 prot_O95573 [peroxisome] + pmet_HMR_2983 [endoplasmic reticulum] → ATP [endoplasmic reticulum] + CoA [endoplasmic reticulum] + omega-3-arachidonic acid [endoplasmic reticulum]. (No3), no gene assigned.
- 4.59137e-06 prot_Q5FVE4 [peroxisome] + pmet_HMR_2983 [endoplasmic reticulum] → ATP [endoplasmic reticulum] + CoA [endoplasmic reticulum] + omega-3-arachidonic acid [endoplasmic reticulum]. (No4), no gene assigned.
- 4.59137e-06 prot_O14975 [peroxisome] + pmet_HMR_2983 [endoplasmic reticulum] → ATP [endoplasmic reticulum] + CoA [endoplasmic reticulum] + omega-3-arachidonic acid [endoplasmic reticulum]. (No5), no gene assigned.
- 4.59137e-06 prot_P33121 [peroxisome] + pmet_HMR_2983 [endoplasmic reticulum] → ATP [endoplasmic reticulum] + CoA [endoplasmic reticulum] + omega-3-arachidonic acid [endoplasmic reticulum]. (No6), no gene assigned.
- 4.59137e-06 prot_Q9UKU0 [peroxisome] + pmet_HMR_2983 [endoplasmic reticulum] → ATP [endoplasmic reticulum] + CoA [endoplasmic reticulum] + omega-3-arachidonic acid [endoplasmic reticulum]. (No7), no gene assigned.
- 4.59137e-06 prot_Q9ULC5 [peroxisome] + pmet_HMR_2983 [endoplasmic reticulum] → ATP [endoplasmic reticulum] + CoA [endoplasmic reticulum] + omega-3-arachidonic acid [endoplasmic reticulum]. (No8), no gene assigned.
- 4.59137e-06 prot_O60488 [peroxisome] + pmet_HMR_2984 [endoplasmic reticulum] → ATP [endoplasmic reticulum] + CoA [endoplasmic reticulum] + EPA [endoplasmic reticulum]. (No1), no gene assigned.
- 4.59137e-06 prot_Q96GR2 [peroxisome] + pmet_HMR_2984 [endoplasmic reticulum] → ATP [endoplasmic reticulum] + CoA [endoplasmic reticulum] + EPA [endoplasmic reticulum]. (No2), no gene assigned.
- 4.59137e-06 prot_O95573 [peroxisome] + pmet_HMR_2984 [endoplasmic reticulum] → ATP [endoplasmic reticulum] + CoA [endoplasmic reticulum] + EPA [endoplasmic reticulum]. (No3), no gene assigned.
- 4.59137e-06 prot_Q5FVE4 [peroxisome] + pmet_HMR_2984 [endoplasmic reticulum] → ATP [endoplasmic reticulum] + CoA [endoplasmic reticulum] + EPA [endoplasmic reticulum]. (No4), no gene assigned.
- 4.59137e-06 prot_O14975 [peroxisome] + pmet_HMR_2984 [endoplasmic reticulum] → ATP [endoplasmic reticulum] + CoA [endoplasmic reticulum] + EPA [endoplasmic reticulum]. (No5), no gene assigned.
- 4.59137e-06 prot_P33121 [peroxisome] + pmet_HMR_2984 [endoplasmic reticulum] → ATP [endoplasmic reticulum] + CoA [endoplasmic reticulum] + EPA [endoplasmic reticulum]. (No6), no gene assigned.
- 4.59137e-06 prot_Q9UKU0 [peroxisome] + pmet_HMR_2984 [endoplasmic reticulum] → ATP [endoplasmic reticulum] + CoA [endoplasmic reticulum] + EPA [endoplasmic reticulum]. (No7), no gene assigned.
- 4.59137e-06 prot_Q9ULC5 [peroxisome] + pmet_HMR_2984 [endoplasmic reticulum] → ATP [endoplasmic reticulum] + CoA [endoplasmic reticulum] + EPA [endoplasmic reticulum]. (No8), no gene assigned.
- 4.59137e-06 prot_O60488 [peroxisome] + pmet_HMR_2985 [endoplasmic reticulum] → ATP [endoplasmic reticulum] + CoA [endoplasmic reticulum] + DPA [endoplasmic reticulum]. (No1), no gene assigned.
- 4.59137e-06 prot_Q96GR2 [peroxisome] + pmet_HMR_2985 [endoplasmic reticulum] → ATP [endoplasmic reticulum] + CoA [endoplasmic reticulum] + DPA [endoplasmic reticulum]. (No2), no gene assigned.
- 4.59137e-06 prot_O95573 [peroxisome] + pmet_HMR_2985 [endoplasmic reticulum] → ATP [endoplasmic reticulum] + CoA [endoplasmic reticulum] + DPA [endoplasmic reticulum]. (No3), no gene assigned.
- 4.59137e-06 prot_Q5FVE4 [peroxisome] + pmet_HMR_2985 [endoplasmic reticulum] → ATP [endoplasmic reticulum] + CoA [endoplasmic reticulum] + DPA [endoplasmic reticulum]. (No4), no gene assigned.
- 4.59137e-06 prot_O14975 [peroxisome] + pmet_HMR_2985 [endoplasmic reticulum] → ATP [endoplasmic reticulum] + CoA [endoplasmic reticulum] + DPA [endoplasmic reticulum]. (No5), no gene assigned.
- 4.59137e-06 prot_P33121 [peroxisome] + pmet_HMR_2985 [endoplasmic reticulum] → ATP [endoplasmic reticulum] + CoA [endoplasmic reticulum] + DPA [endoplasmic reticulum]. (No6), no gene assigned.
- 4.59137e-06 prot_Q9UKU0 [peroxisome] + pmet_HMR_2985 [endoplasmic reticulum] → ATP [endoplasmic reticulum] + CoA [endoplasmic reticulum] + DPA [endoplasmic reticulum]. (No7), no gene assigned.
- 4.59137e-06 prot_Q9ULC5 [peroxisome] + pmet_HMR_2985 [endoplasmic reticulum] → ATP [endoplasmic reticulum] + CoA [endoplasmic reticulum] + DPA [endoplasmic reticulum]. (No8), no gene assigned.
- 4.59137e-06 prot_O60488 [peroxisome] + pmet_HMR_2986 [endoplasmic reticulum] → (9Z,12Z,15Z,18Z,21Z)-tetracosapentaenoyl-CoA [endoplasmic reticulum] + AMP [endoplasmic reticulum] + PPi [endoplasmic reticulum]. (No1), no gene assigned.
- 4.59137e-06 prot_Q96GR2 [peroxisome] + pmet_HMR_2986 [endoplasmic reticulum] → (9Z,12Z,15Z,18Z,21Z)-tetracosapentaenoyl-CoA [endoplasmic reticulum] + AMP [endoplasmic reticulum] + PPi [endoplasmic reticulum]. (No2), no gene assigned.
- 4.59137e-06 prot_O95573 [peroxisome] + pmet_HMR_2986 [endoplasmic reticulum] → (9Z,12Z,15Z,18Z,21Z)-tetracosapentaenoyl-CoA [endoplasmic reticulum] + AMP [endoplasmic reticulum] + PPi [endoplasmic reticulum]. (No3), no gene assigned.
- 4.59137e-06 prot_Q5FVE4 [peroxisome] + pmet_HMR_2986 [endoplasmic reticulum] → (9Z,12Z,15Z,18Z,21Z)-tetracosapentaenoyl-CoA [endoplasmic reticulum] + AMP [endoplasmic reticulum] + PPi [endoplasmic reticulum]. (No4), no gene assigned.
- 4.59137e-06 prot_O14975 [peroxisome] + pmet_HMR_2986 [endoplasmic reticulum] → (9Z,12Z,15Z,18Z,21Z)-tetracosapentaenoyl-CoA [endoplasmic reticulum] + AMP [endoplasmic reticulum] + PPi [endoplasmic reticulum]. (No5), no gene assigned.
- 4.59137e-06 prot_P33121 [peroxisome] + pmet_HMR_2986 [endoplasmic reticulum] → (9Z,12Z,15Z,18Z,21Z)-tetracosapentaenoyl-CoA [endoplasmic reticulum] + AMP [endoplasmic reticulum] + PPi [endoplasmic reticulum]. (No6), no gene assigned.
- 4.59137e-06 prot_Q9UKU0 [peroxisome] + pmet_HMR_2986 [endoplasmic reticulum] → (9Z,12Z,15Z,18Z,21Z)-tetracosapentaenoyl-CoA [endoplasmic reticulum] + AMP [endoplasmic reticulum] + PPi [endoplasmic reticulum]. (No7), no gene assigned.
- 4.59137e-06 prot_Q9ULC5 [peroxisome] + pmet_HMR_2986 [endoplasmic reticulum] → (9Z,12Z,15Z,18Z,21Z)-tetracosapentaenoyl-CoA [endoplasmic reticulum] + AMP [endoplasmic reticulum] + PPi [endoplasmic reticulum]. (No8), no gene assigned.
- 4.59137e-06 prot_O60488 [peroxisome] + pmet_HMR_2987 [endoplasmic reticulum] → (6Z,9Z,12Z,15Z,18Z,21Z)-tetracosahexaenoyl-CoA [endoplasmic reticulum] + AMP [endoplasmic reticulum] + PPi [endoplasmic reticulum]. (No1), no gene assigned.
- 4.59137e-06 prot_Q96GR2 [peroxisome] + pmet_HMR_2987 [endoplasmic reticulum] → (6Z,9Z,12Z,15Z,18Z,21Z)-tetracosahexaenoyl-CoA [endoplasmic reticulum] + AMP [endoplasmic reticulum] + PPi [endoplasmic reticulum]. (No2), no gene assigned.
- 4.59137e-06 prot_O95573 [peroxisome] + pmet_HMR_2987 [endoplasmic reticulum] → (6Z,9Z,12Z,15Z,18Z,21Z)-tetracosahexaenoyl-CoA [endoplasmic reticulum] + AMP [endoplasmic reticulum] + PPi [endoplasmic reticulum]. (No3), no gene assigned.
- 4.59137e-06 prot_Q5FVE4 [peroxisome] + pmet_HMR_2987 [endoplasmic reticulum] → (6Z,9Z,12Z,15Z,18Z,21Z)-tetracosahexaenoyl-CoA [endoplasmic reticulum] + AMP [endoplasmic reticulum] + PPi [endoplasmic reticulum]. (No4), no gene assigned.
- 4.59137e-06 prot_O14975 [peroxisome] + pmet_HMR_2987 [endoplasmic reticulum] → (6Z,9Z,12Z,15Z,18Z,21Z)-tetracosahexaenoyl-CoA [endoplasmic reticulum] + AMP [endoplasmic reticulum] + PPi [endoplasmic reticulum]. (No5), no gene assigned.
- 4.59137e-06 prot_P33121 [peroxisome] + pmet_HMR_2987 [endoplasmic reticulum] → (6Z,9Z,12Z,15Z,18Z,21Z)-tetracosahexaenoyl-CoA [endoplasmic reticulum] + AMP [endoplasmic reticulum] + PPi [endoplasmic reticulum]. (No6), no gene assigned.
- 4.59137e-06 prot_Q9UKU0 [peroxisome] + pmet_HMR_2987 [endoplasmic reticulum] → (6Z,9Z,12Z,15Z,18Z,21Z)-tetracosahexaenoyl-CoA [endoplasmic reticulum] + AMP [endoplasmic reticulum] + PPi [endoplasmic reticulum]. (No7), no gene assigned.
- 4.59137e-06 prot_Q9ULC5 [peroxisome] + pmet_HMR_2987 [endoplasmic reticulum] → (6Z,9Z,12Z,15Z,18Z,21Z)-tetracosahexaenoyl-CoA [endoplasmic reticulum] + AMP [endoplasmic reticulum] + PPi [endoplasmic reticulum]. (No8), no gene assigned.
- 4.59137e-06 prot_O60488 [peroxisome] + pmet_HMR_2988 [endoplasmic reticulum] → ATP [endoplasmic reticulum] + CoA [endoplasmic reticulum] + DHA [endoplasmic reticulum]. (No1), no gene assigned.
- 4.59137e-06 prot_Q96GR2 [peroxisome] + pmet_HMR_2988 [endoplasmic reticulum] → ATP [endoplasmic reticulum] + CoA [endoplasmic reticulum] + DHA [endoplasmic reticulum]. (No2), no gene assigned.
- 4.59137e-06 prot_O95573 [peroxisome] + pmet_HMR_2988 [endoplasmic reticulum] → ATP [endoplasmic reticulum] + CoA [endoplasmic reticulum] + DHA [endoplasmic reticulum]. (No3), no gene assigned.
- 4.59137e-06 prot_Q5FVE4 [peroxisome] + pmet_HMR_2988 [endoplasmic reticulum] → ATP [endoplasmic reticulum] + CoA [endoplasmic reticulum] + DHA [endoplasmic reticulum]. (No4), no gene assigned.
- 4.59137e-06 prot_O14975 [peroxisome] + pmet_HMR_2988 [endoplasmic reticulum] → ATP [endoplasmic reticulum] + CoA [endoplasmic reticulum] + DHA [endoplasmic reticulum]. (No5), no gene assigned.
- 4.59137e-06 prot_P33121 [peroxisome] + pmet_HMR_2988 [endoplasmic reticulum] → ATP [endoplasmic reticulum] + CoA [endoplasmic reticulum] + DHA [endoplasmic reticulum]. (No6), no gene assigned.
- 4.59137e-06 prot_Q9UKU0 [peroxisome] + pmet_HMR_2988 [endoplasmic reticulum] → ATP [endoplasmic reticulum] + CoA [endoplasmic reticulum] + DHA [endoplasmic reticulum]. (No7), no gene assigned.
- 4.59137e-06 prot_Q9ULC5 [peroxisome] + pmet_HMR_2988 [endoplasmic reticulum] → ATP [endoplasmic reticulum] + CoA [endoplasmic reticulum] + DHA [endoplasmic reticulum]. (No8), no gene assigned.
- 4.59137e-06 prot_O60488 [peroxisome] + pmet_HMR_2989 [endoplasmic reticulum] → (11Z,14Z,17Z)-eicosatrienoyl-CoA [endoplasmic reticulum] + AMP [endoplasmic reticulum] + PPi [endoplasmic reticulum]. (No1), no gene assigned.
- 4.59137e-06 prot_Q96GR2 [peroxisome] + pmet_HMR_2989 [endoplasmic reticulum] → (11Z,14Z,17Z)-eicosatrienoyl-CoA [endoplasmic reticulum] + AMP [endoplasmic reticulum] + PPi [endoplasmic reticulum]. (No2), no gene assigned.
- 4.59137e-06 prot_O95573 [peroxisome] + pmet_HMR_2989 [endoplasmic reticulum] → (11Z,14Z,17Z)-eicosatrienoyl-CoA [endoplasmic reticulum] + AMP [endoplasmic reticulum] + PPi [endoplasmic reticulum]. (No3), no gene assigned.
- 4.59137e-06 prot_Q5FVE4 [peroxisome] + pmet_HMR_2989 [endoplasmic reticulum] → (11Z,14Z,17Z)-eicosatrienoyl-CoA [endoplasmic reticulum] + AMP [endoplasmic reticulum] + PPi [endoplasmic reticulum]. (No4), no gene assigned.
- 4.59137e-06 prot_O14975 [peroxisome] + pmet_HMR_2989 [endoplasmic reticulum] → (11Z,14Z,17Z)-eicosatrienoyl-CoA [endoplasmic reticulum] + AMP [endoplasmic reticulum] + PPi [endoplasmic reticulum]. (No5), no gene assigned.
- 4.59137e-06 prot_P33121 [peroxisome] + pmet_HMR_2989 [endoplasmic reticulum] → (11Z,14Z,17Z)-eicosatrienoyl-CoA [endoplasmic reticulum] + AMP [endoplasmic reticulum] + PPi [endoplasmic reticulum]. (No6), no gene assigned.
- 4.59137e-06 prot_Q9UKU0 [peroxisome] + pmet_HMR_2989 [endoplasmic reticulum] → (11Z,14Z,17Z)-eicosatrienoyl-CoA [endoplasmic reticulum] + AMP [endoplasmic reticulum] + PPi [endoplasmic reticulum]. (No7), no gene assigned.
- 4.59137e-06 prot_Q9ULC5 [peroxisome] + pmet_HMR_2989 [endoplasmic reticulum] → (11Z,14Z,17Z)-eicosatrienoyl-CoA [endoplasmic reticulum] + AMP [endoplasmic reticulum] + PPi [endoplasmic reticulum]. (No8), no gene assigned.
- 4.59137e-06 prot_O60488 [peroxisome] + pmet_HMR_2990 [endoplasmic reticulum] → 13,16,19-docosatrienoyl-CoA [endoplasmic reticulum] + AMP [endoplasmic reticulum] + PPi [endoplasmic reticulum]. (No1), no gene assigned.
- 4.59137e-06 prot_Q96GR2 [peroxisome] + pmet_HMR_2990 [endoplasmic reticulum] → 13,16,19-docosatrienoyl-CoA [endoplasmic reticulum] + AMP [endoplasmic reticulum] + PPi [endoplasmic reticulum]. (No2), no gene assigned.
- 4.59137e-06 prot_O95573 [peroxisome] + pmet_HMR_2990 [endoplasmic reticulum] → 13,16,19-docosatrienoyl-CoA [endoplasmic reticulum] + AMP [endoplasmic reticulum] + PPi [endoplasmic reticulum]. (No3), no gene assigned.
- 4.59137e-06 prot_Q5FVE4 [peroxisome] + pmet_HMR_2990 [endoplasmic reticulum] → 13,16,19-docosatrienoyl-CoA [endoplasmic reticulum] + AMP [endoplasmic reticulum] + PPi [endoplasmic reticulum]. (No4), no gene assigned.
- 4.59137e-06 prot_O14975 [peroxisome] + pmet_HMR_2990 [endoplasmic reticulum] → 13,16,19-docosatrienoyl-CoA [endoplasmic reticulum] + AMP [endoplasmic reticulum] + PPi [endoplasmic reticulum]. (No5), no gene assigned.
- 4.59137e-06 prot_P33121 [peroxisome] + pmet_HMR_2990 [endoplasmic reticulum] → 13,16,19-docosatrienoyl-CoA [endoplasmic reticulum] + AMP [endoplasmic reticulum] + PPi [endoplasmic reticulum]. (No6), no gene assigned.
- 4.59137e-06 prot_Q9UKU0 [peroxisome] + pmet_HMR_2990 [endoplasmic reticulum] → 13,16,19-docosatrienoyl-CoA [endoplasmic reticulum] + AMP [endoplasmic reticulum] + PPi [endoplasmic reticulum]. (No7), no gene assigned.
- 4.59137e-06 prot_Q9ULC5 [peroxisome] + pmet_HMR_2990 [endoplasmic reticulum] → 13,16,19-docosatrienoyl-CoA [endoplasmic reticulum] + AMP [endoplasmic reticulum] + PPi [endoplasmic reticulum]. (No8), no gene assigned.
- 4.59137e-06 prot_O60488 [peroxisome] + pmet_HMR_2991 [endoplasmic reticulum] → ATP [endoplasmic reticulum] + CoA [endoplasmic reticulum] + linoleate [endoplasmic reticulum]. (No1), no gene assigned.
- 4.59137e-06 prot_Q96GR2 [peroxisome] + pmet_HMR_2991 [endoplasmic reticulum] → ATP [endoplasmic reticulum] + CoA [endoplasmic reticulum] + linoleate [endoplasmic reticulum]. (No2), no gene assigned.
- 4.59137e-06 prot_O95573 [peroxisome] + pmet_HMR_2991 [endoplasmic reticulum] → ATP [endoplasmic reticulum] + CoA [endoplasmic reticulum] + linoleate [endoplasmic reticulum]. (No3), no gene assigned.
- 4.59137e-06 prot_Q5FVE4 [peroxisome] + pmet_HMR_2991 [endoplasmic reticulum] → ATP [endoplasmic reticulum] + CoA [endoplasmic reticulum] + linoleate [endoplasmic reticulum]. (No4), no gene assigned.
- 4.59137e-06 prot_O14975 [peroxisome] + pmet_HMR_2991 [endoplasmic reticulum] → ATP [endoplasmic reticulum] + CoA [endoplasmic reticulum] + linoleate [endoplasmic reticulum]. (No5), no gene assigned.
- 4.59137e-06 prot_P33121 [peroxisome] + pmet_HMR_2991 [endoplasmic reticulum] → ATP [endoplasmic reticulum] + CoA [endoplasmic reticulum] + linoleate [endoplasmic reticulum]. (No6), no gene assigned.
- 4.59137e-06 prot_Q9UKU0 [peroxisome] + pmet_HMR_2991 [endoplasmic reticulum] → ATP [endoplasmic reticulum] + CoA [endoplasmic reticulum] + linoleate [endoplasmic reticulum]. (No7), no gene assigned.
- 4.59137e-06 prot_Q9ULC5 [peroxisome] + pmet_HMR_2991 [endoplasmic reticulum] → ATP [endoplasmic reticulum] + CoA [endoplasmic reticulum] + linoleate [endoplasmic reticulum]. (No8), no gene assigned.
- 4.59137e-06 prot_O60488 [peroxisome] + pmet_HMR_2992 [endoplasmic reticulum] → ATP [endoplasmic reticulum] + CoA [endoplasmic reticulum] + gamma-linolenate [endoplasmic reticulum]. (No1), no gene assigned.
- 4.59137e-06 prot_Q96GR2 [peroxisome] + pmet_HMR_2992 [endoplasmic reticulum] → ATP [endoplasmic reticulum] + CoA [endoplasmic reticulum] + gamma-linolenate [endoplasmic reticulum]. (No2), no gene assigned.
- 4.59137e-06 prot_O95573 [peroxisome] + pmet_HMR_2992 [endoplasmic reticulum] → ATP [endoplasmic reticulum] + CoA [endoplasmic reticulum] + gamma-linolenate [endoplasmic reticulum]. (No3), no gene assigned.
- 4.59137e-06 prot_Q5FVE4 [peroxisome] + pmet_HMR_2992 [endoplasmic reticulum] → ATP [endoplasmic reticulum] + CoA [endoplasmic reticulum] + gamma-linolenate [endoplasmic reticulum]. (No4), no gene assigned.
- 4.59137e-06 prot_O14975 [peroxisome] + pmet_HMR_2992 [endoplasmic reticulum] → ATP [endoplasmic reticulum] + CoA [endoplasmic reticulum] + gamma-linolenate [endoplasmic reticulum]. (No5), no gene assigned.
- 4.59137e-06 prot_P33121 [peroxisome] + pmet_HMR_2992 [endoplasmic reticulum] → ATP [endoplasmic reticulum] + CoA [endoplasmic reticulum] + gamma-linolenate [endoplasmic reticulum]. (No6), no gene assigned.
- 4.59137e-06 prot_Q9UKU0 [peroxisome] + pmet_HMR_2992 [endoplasmic reticulum] → ATP [endoplasmic reticulum] + CoA [endoplasmic reticulum] + gamma-linolenate [endoplasmic reticulum]. (No7), no gene assigned.
- 4.59137e-06 prot_Q9ULC5 [peroxisome] + pmet_HMR_2992 [endoplasmic reticulum] → ATP [endoplasmic reticulum] + CoA [endoplasmic reticulum] + gamma-linolenate [endoplasmic reticulum]. (No8), no gene assigned.
- 4.59137e-06 prot_O60488 [peroxisome] + pmet_HMR_2994 [endoplasmic reticulum] → ATP [endoplasmic reticulum] + CoA [endoplasmic reticulum] + dihomo-gamma-linolenate [endoplasmic reticulum]. (No1), no gene assigned.
- 4.59137e-06 prot_Q96GR2 [peroxisome] + pmet_HMR_2994 [endoplasmic reticulum] → ATP [endoplasmic reticulum] + CoA [endoplasmic reticulum] + dihomo-gamma-linolenate [endoplasmic reticulum]. (No2), no gene assigned.
- 4.59137e-06 prot_O95573 [peroxisome] + pmet_HMR_2994 [endoplasmic reticulum] → ATP [endoplasmic reticulum] + CoA [endoplasmic reticulum] + dihomo-gamma-linolenate [endoplasmic reticulum]. (No3), no gene assigned.
- 4.59137e-06 prot_Q5FVE4 [peroxisome] + pmet_HMR_2994 [endoplasmic reticulum] → ATP [endoplasmic reticulum] + CoA [endoplasmic reticulum] + dihomo-gamma-linolenate [endoplasmic reticulum]. (No4), no gene assigned.
- 4.59137e-06 prot_O14975 [peroxisome] + pmet_HMR_2994 [endoplasmic reticulum] → ATP [endoplasmic reticulum] + CoA [endoplasmic reticulum] + dihomo-gamma-linolenate [endoplasmic reticulum]. (No5), no gene assigned.
- 4.59137e-06 prot_P33121 [peroxisome] + pmet_HMR_2994 [endoplasmic reticulum] → ATP [endoplasmic reticulum] + CoA [endoplasmic reticulum] + dihomo-gamma-linolenate [endoplasmic reticulum]. (No6), no gene assigned.
- 4.59137e-06 prot_Q9UKU0 [peroxisome] + pmet_HMR_2994 [endoplasmic reticulum] → ATP [endoplasmic reticulum] + CoA [endoplasmic reticulum] + dihomo-gamma-linolenate [endoplasmic reticulum]. (No7), no gene assigned.
- 4.59137e-06 prot_Q9ULC5 [peroxisome] + pmet_HMR_2994 [endoplasmic reticulum] → ATP [endoplasmic reticulum] + CoA [endoplasmic reticulum] + dihomo-gamma-linolenate [endoplasmic reticulum]. (No8), no gene assigned.
- 4.59137e-06 prot_O60488 [peroxisome] + pmet_HMR_2996 [endoplasmic reticulum] → arachidonate [endoplasmic reticulum] + ATP [endoplasmic reticulum] + CoA [endoplasmic reticulum]. (No1), no gene assigned.
- arachidonate [endoplasmic reticulum] + O2 [endoplasmic reticulum] + 5.55556e-05 prot_P18054 [peroxisome] → 12(S)-HPETE [endoplasmic reticulum]. (No1), no gene assigned.
- 12(S)-HPETE [endoplasmic reticulum] + 2 GSH [endoplasmic reticulum] + 5.55556e-05 prot_P18054 [peroxisome] → 12(S)-HETE [endoplasmic reticulum] + GSSG [endoplasmic reticulum] + H2O [endoplasmic reticulum]. (No1), no gene assigned.
- 12(S)-HETE [endoplasmic reticulum] + 2 H+ [endoplasmic reticulum] + O2 [endoplasmic reticulum] + 0.0335886 prot_P09917 [peroxisome] → H2O [endoplasmic reticulum] + leukotriene B4 [endoplasmic reticulum]. (No1), no gene assigned.
- arachidonate [endoplasmic reticulum] + H+ [endoplasmic reticulum] + NADPH [endoplasmic reticulum] + O2 [endoplasmic reticulum] + 6.94444e-05 prot_P24903 [peroxisome] → 12-hydroxy-arachidonate [endoplasmic reticulum] + H2O [endoplasmic reticulum] + NADP+ [endoplasmic reticulum]. (No1), no gene assigned.